One subsystem of 774.13 (emmamglass/PATHGENN), a genome-scale metabolic model of Bartonella bacilliformis: 6 reactions and 6 genes.
The model file names no subsystems; reactions are grouped by the subsystem or pathway that their identifiers have in BiGG, VMH, KEGG or MetaCyc, so a group may be only a fragment of its pathway.
Gene identifiers with a prefix, such as bbk:BARBAKC583_0743, appear to be sequence matches in KEGG and can belong to other species.

1. Isocitrate Dehydrogenase (Nadp+), EC 1.1.1.42
   NADP + Isocitrate → NADPH + CO2 + 2-Oxoglutarate  (cytosol)
   Genes: bbk:BARBAKC583_0743

2. Cytosol Aminopeptidase, EC 3.4.11.1, 3.4.11.2, 3.4.11.23
   R-S-Cysteinylglycine + H2O ⇌ R-S-Alanine + Glycine  (cytosol)
   Genes: bbk:BARBAKC583_1264 or bbk:BARBAKC583_0439

3. Glutathione Synthase, EC 6.3.2.3
   ATP + Glycine + gamma-Glutamylcysteine → ADP + Phosphate + GSH + H+  (cytosol)
   Genes: bbk:BARBAKC583_1229

4. Glutathione Reductase (Nadph), EC 1.6.4.2, 1.8.1.7
   Oxidized glutathione + NADPH + H+ ⇌ NADP + 2 GSH  (cytosol)
   Genes: bbk:BARBAKC583_0604

5. L-cysteinylglycine dipeptidase, EC 3.4.11.1, 3.4.11.2, 3.4.11.23
   Cys-Gly + H2O ⇌ Glycine + L-Cysteine  (cytosol)
   Genes: bbk:BARBAKC583_1264 or bbk:BARBAKC583_0439

6. Gamma-Glutamylcysteine Synthetase, EC 6.3.2.2
   ATP + L-Glutamate + L-Cysteine → gamma-Glutamylcysteine + ADP + Phosphate + H+  (cytosol)
   Genes: bbk:BARBAKC583_0301

Subsystem: Glutathione metabolism